iTri101 (Robaina/cgem_galapagos): Threonine Metabolism
Organism: an organism or community that the file does not name
4 reactions and 5 genes.

- ATP + L-Homoserine → ADP + H+ + O-Phospho-L-homoserine in the cytosol. ATP:L-homoserine O-phosphotransferase (EC 2.7.1.39), encoded by Tery_1018.
- H2O + O-Phospho-L-homoserine → Inorganic Phosphate + L-Threonine in the cytosol. O-Phospho-L-homoserine phospho-lyase (adding water) (EC 4.2.3.1), encoded by Tery_0140 or Tery_4348.
- L-Threonine → Acetaldehyde + Glycine in the cytosol. L-Threonine acetaldehyde-lyase (EC 4.1.2.5), encoded by Tery_1646.
- L-Threonine → 2-Oxobutyrate + Ammonium in the cytosol. L-Threonine Ammonium-Lyase (EC 4.3.1.19), encoded by Tery_4742.

Genes: Tery_1018, Tery_1646, Tery_4742, Tery_0140, Tery_4348